iFF708 (27410/27410-group-assigment-group_3): genome-scale metabolic model of Saccharomyces cerevisiae S288C
File iFF708.xml in the GitHub repository 27410/27410-group-assigment-group_3.
This model is described in the article:
The metabolic network in the yeast Saccharomyces cerevisiae was reconstructed using currently available genomic, biochemical, and physiological information. The metabolic reactions were compartmentalized between the cytosol and the mitochondria, and transport steps between the compartments and the environment were included. A total of 708 structural open reading frames (ORFs) were accounted for in the reconstructed network, corresponding to 1035 metabolic reactions. Further, 140 reactions were included on the basis of biochemical evidence resulting in a genome-scale reconstructed metabolic network containing 1175 metabolic reactions and 584 metabolites. The number of gene functions included in the reconstructed network corresponds to approximately 16% of all characterized ORFs in S. cerevisiae. Using the reconstructed network, the metabolic capabilities of S. cerevisiae were calculated and compared with Escherichia coli. The reconstructed metabolic network is the first comprehensive network for a eukaryotic organism, and it may be used as the basis for in silico analysis of phenotypic functions.
This model is hosted on BioModels Database and identified by: MODEL1507180012.
To cite BioModels Database, please use: BioModels Database: An enhanced, curated and annotated resource for published quantitative kinetic models.
To the extent possible under law, all copyright and related or neighbouring rights to this encoded model have been dedicated to the public domain worldwide. Please refer to CC0 Public Domain Dedication for more information.

The model has 1379 reactions, 796 metabolites and 619 genes. Metabolites by compartment: cytosol 518, mitochondria 163, extracellular 115.
The model file names no subsystems; reactions are grouped by the subsystem or pathway that their identifiers have in BiGG, VMH, KEGG or MetaCyc, so a group may be only a fragment of its pathway.

Subsystems (reactions, genes):
- Reactions with no subsystem: 804, 512
- Transport: 353, 98
- Exchange and demand reactions: 210, 0
- Nucleotide Salvage Pathway: 2, 2
- Citric Acid Cycle: 2, 2
- Fructose and mannose metabolism: 2, 2
- Pentose phosphate pathway: 1, 1
- Propanoate metabolism: 1, 1
- Anaplerotic Reactions: 1, 1
- Nucleotide Metabolism: 1, 1
- Nitrogen metabolism: 1, 1
- Valine, leucine, and isoleucine metabolism: 1, 1

Biomass reaction Biomass production: 0.0234 alpha,alpha-trehalose_C12H22O11 + 0.046 AMP_C10H14N5O7P + 59.276 ATP_C10H16N5O13P3 + 0.0447 CMP_C9H14N3O8P + 0.0036 dAMP_C10H14N5O6P + 0.0024 dCMP_C9H14N3O7P + 0.0024 dGMP_C10H14N5O7P + 1.1348 1,3-beta-D-glucan + 0.0036 dTMP_C10H15N2O8P + 0.0007 ergosterol_C28H44O + 0.2904 glycine_C2H5NO2 + 0.5185 glycogen_C24H42O21 + 0.046 GMP_C10H14N5O8P + 0.0053 1-phosphatidyl-1D-myo-inositols_C11H17O13PR2 + 0.4588 L-alanine_C3H7NO2 + 0.1607 L-arginine_C6H14N4O2 + 0.1017 L-asparagine_C4H8N2O3 + 0.2975 L-aspartate_C4H7NO4 + 0.0066 L-cysteine_C3H7NO2S + 0.3018 L-glutamate_C5H9NO4 + 0.1054 L-glutamine_C5H10N2O3 + 0.0663 L-histidine_C6H9N3O2 + 0.1927 L-isoleucine_C6H13NO2 + 0.2964 L-leucine_C6H13NO2 + 0.2862 L-lysine_C6H14N2O2 + 0.0507 L-methionine_C5H11NO2S + 0.1339 L-phenylalanine_C9H11NO2 + 0.1647 L-proline_C5H9NO2 + 0.1854 L-serine_C3H7NO3 + 0.1914 L-threonine_C4H9NO3 + 0.0284 L-tryptophan_C11H12N2O2 + 0.102 L-tyrosine_C9H11NO3 + 0.2646 L-valine_C5H11NO2 + 0.8079 mannan_C6H10O5 + 0.0006 phosphatidate_C5H7O8PR2 + 0.006 phosphatidylcholines_C10H19NO8PR2 + 0.0045 phosphatidylethanolamines_C7H12NO8PR2 + 0.0017 phosphatidylserine_C8H12NO10PR2 + 0.02 sulfate_H2O4S + 0.0066 triglycerides_C6H5O6R3 + 0.0599 UMP_C9H13N2O9P + 0.0015 zymosterol_C27H44O => 59.276 ADP_C10H15N5O10P2 + biomass + 59.305 phosphate_H3O4P